One subsystem of blankName (saracardoso/Metabolic_Models), a genome-scale metabolic model of Homo sapiens: 4034 reactions and 586 genes (part 10 of 20).

reaction | equation | compartment | EC | gene rule | PMID
MAR00239 | ATP [cytosol] + H2O [cytosol] + margaric acid [cytosol] => ADP [cytosol] + H+ [cytosol] + margaric acid [extracellular] + Pi [cytosol] | several | - | ABCA1 | -
MAR00304 | mead acid [extracellular] => mead acid [cytosol] | several | - | SLC27A6 or FABP3 or SLC27A1 or CD36 or SLC27A3 or FABP2 or FABP1 or FABP7 or FABP5 or SLC27A4 or FABP6 or FABP4 or FABP12 or FABP9 | -
MAR00307 | ATP [cytosol] + H2O [cytosol] + mead acid [cytosol] => ADP [cytosol] + H+ [cytosol] + mead acid [extracellular] + Pi [cytosol] | several | - | ABCA1 | -
MAR00195 | myristic acid [extracellular] => myristic acid [cytosol] | several | - | SLC27A6 or FABP3 or SLC27A1 or CD36 or SLC27A3 or FABP2 or FABP1 or FABP7 or FABP5 or SLC27A4 or FABP6 or FABP4 or FABP12 or FABP9 | 12856180, 12883891, 11023036, 1554704, 18021224, 4553030, 793184, 8725559, 8781017, 12739169 Closed in the default model.
MAR00198 | ATP [cytosol] + H2O [cytosol] + myristic acid [cytosol] => ADP [cytosol] + H+ [cytosol] + myristic acid [extracellular] + Pi [cytosol] | several | - | ABCA1 | 16858612
Uptake of Hexadecanoate | ATP [cytosol] + CoA [cytosol] + myristic acid [extracellular] => AMP [cytosol] + myristoyl-CoA [cytosol] + PPi [cytosol] | several | - | - | 10518211, 20086080, 12856180, 26635907 Closed in the default model.
MAR00017 | SMCFA-blood-pool => 0.125 butyrate + 0.125 decanoic acid + 0.125 heptylic acid + 0.125 hexanoic acid + 0.125 nonanoic acid + 0.125 octanoic acid + 0.125 undecylic acid + 0.125 valeric acid | extracellular | - | - | - Closed in the default model.
MAR00179 | decanoic acid [extracellular] => decanoic acid [cytosol] | several | - | SLC27A6 or FABP3 or SLC27A1 or CD36 or SLC27A3 or FABP2 or FABP1 or FABP7 or FABP5 or SLC27A4 or FABP6 or FABP4 or FABP12 or FABP9 | 12856180, 12883891, 11023036, 1554704, 18021224, 4553030, 793184, 8725559, 8781017, 12739169 Closed in the default model.
ATP-Binding Cassette (ABC) Tcdb:3.A.1.211.1 | ATP [cytosol] + decanoic acid [cytosol] + H2O [cytosol] => ADP [cytosol] + decanoic acid [extracellular] + H+ [cytosol] + Pi [cytosol] | several | 1.3.1.27 | ABCA1 | 16858612
MAR00170 | heptylic acid [extracellular] => heptylic acid [cytosol] | several | - | SLC27A6 or FABP3 or SLC27A1 or CD36 or SLC27A3 or FABP2 or FABP1 or FABP7 or FABP5 or SLC27A4 or FABP6 or FABP4 or FABP12 or FABP9 | - Closed in the default model.
MAR00167 | hexanoic acid [extracellular] <=> hexanoic acid [cytosol] | several | - | SLC27A6 or FABP3 or SLC27A1 or CD36 or SLC27A3 or FABP2 or FABP1 or FABP7 or FABP5 or SLC27A4 or FABP6 or FABP4 or FABP12 or FABP9 | -
MAR00176 | nonanoic acid [extracellular] <=> nonanoic acid [cytosol] | several | - | SLC27A6 or FABP3 or SLC27A1 or CD36 or SLC27A3 or FABP2 or FABP1 or FABP7 or FABP5 or SLC27A4 or FABP6 or FABP4 or FABP12 or FABP9 | -
MAR00173 | octanoic acid [extracellular] <=> octanoic acid [cytosol] | several | - | SLC27A6 or FABP3 or SLC27A1 or CD36 or SLC27A3 or FABP2 or FABP1 or FABP7 or FABP5 or SLC27A4 or FABP6 or FABP4 or FABP12 or FABP9 | -
MAR00183 | undecylic acid [extracellular] => undecylic acid [cytosol] | several | - | SLC27A6 or FABP3 or SLC27A1 or CD36 or SLC27A3 or FABP2 or FABP1 or FABP7 or FABP5 or SLC27A4 or FABP6 or FABP4 or FABP12 or FABP9 | - Closed in the default model.
MAR00164 | valeric acid [extracellular] <=> valeric acid [cytosol] | several | - | SLC27A6 or FABP3 or SLC27A1 or CD36 or SLC27A3 or FABP2 or FABP1 or FABP7 or FABP5 or SLC27A4 or FABP6 or FABP4 or FABP12 or FABP9 | -
MAR00440 | phytanic acid [extracellular] => phytanic acid [cytosol] | several | - | - | -
MAR03478 | phytanic acid [cytosol] => phytanic acid [peroxisome] | several | - | - | -
MAR00470 | ATP [cytosol] + bile-PC pool [cytosol] + H2O [cytosol] => ADP [cytosol] + bile-PC pool [extracellular] + H+ [cytosol] + Pi [cytosol] | several | - | ABCB4 | 12663868, 16622704, 17404808
MAR00770 | glucosylceramide pool [cytosol] <=> glucosylceramide pool [extracellular] | several | - | GLTP | -
Endocytosis of Glucosylceramide | ATP [Golgi apparatus] + glucosylceramide pool [extracellular] + H2O [Golgi apparatus] => ADP [Golgi apparatus] + glucosylceramide pool [Golgi apparatus] + H+ [Golgi apparatus] + Pi [Golgi apparatus] | several | - | - | - Closed in the default model.
MAR08146 | glucosylceramide pool [cytosol] <=> glucosylceramide pool [Golgi apparatus] | several | - | CERT1 | -
Vesicle Transport of Glucosylceramide from Golgi to Extracellular | glucosylceramide pool [Golgi apparatus] => glucosylceramide pool [extracellular] | several | - | - | -
Endocytosis of Glucosylceramide | ATP [lysosome] + glucosylceramide pool [extracellular] + H2O [lysosome] => ADP [lysosome] + glucosylceramide pool [lysosome] + H+ [lysosome] + Pi [lysosome] | several | - | - | - Closed in the default model.
MAR00769 | glucosylceramide pool [cytosol] <=> glucosylceramide pool [lysosome] | several | - | - | -
MAR00782 | sphingosine-1-phosphate [cytosol] => sphingosine-1-phosphate [extracellular] | several | - | - | - Closed in the default model.
MAR03858 | D-lactate [extracellular] + H+ [extracellular] => D-lactate [cytosol] + H+ [cytosol] | several | - | SLC16A8 or SLC16A6 or SLC16A7 or SLC16A3 or SLC16A1 or SLC16A4 or SLC16A5 | -
MAR08513 | D-lactate [cytosol] + H+ [cytosol] <=> D-lactate [mitochondria] + H+ [mitochondria] | several | - | SLC16A1 | -
MAR03959 | O2- [cytosol] => O2- [extracellular] | several | - | - | - Closed in the default model.
MAR03964 | ATP + H2O => ADP + H+ + Pi | cytosol | - | - | - Closed in the default model.
MAR04062 | pyridoxal [cytosol] <=> pyridoxal [extracellular] | several | - | - | 14977409, 4469603
MAR04063 | pyridoxal-phosphate [cytosol] <=> pyridoxal-phosphate [extracellular] | several | - | - | 14977409
MAR04249 | xanthurenate [cytosol] <=> xanthurenate [extracellular] | several | - | - | 18124509, 6027578
MAR04432 | methylimidazoleacetic acid [cytosol] <=> methylimidazoleacetic acid [extracellular] | several | - | - | -
MAR04847 | adenine [cytosol] <=> adenine [extracellular] | several | - | SLC29A2 | 12838422, 168203, 3728675, 8438778, 12006583, 14747464, 16595656, 17187757, 17279066, 6778226, 7479738, 7419607, 1260500
MAR04848 | hypoxanthine [cytosol] <=> hypoxanthine [extracellular] | several | - | SLC29A2 | 12838422, 168203, 3728675, 8438778, 12006583, 14747464, 16595656, 17187757, 17279066, 6778226, 7479738, 7419607, 1260500
MAR04873 | NH3 [cytosol] => NH3 [extracellular] | several | - | RHAG | 3888072 Closed in the default model.
MAR04882 | uracil [cytosol] <=> uracil [extracellular] | several | - | SLC29A2 | 12838422, 168203, 3728675, 8438778, 12006583, 14747464, 16595656, 17187757, 17279066, 6778226, 7479738, 7419607, 1260500
MAR04885 | H2O [cytosol] => H2O [extracellular] | several | - | AQP6 or SLC5A1 or AQP8 or AQP10 or AQP5 or AQP7 or AQP3 or AQP2 or AQP4 or AQP1 or AQP7B | 3888072, 4684694 Closed in the default model.
MAR04896 | O2 [cytosol] => O2 [extracellular] | several | - | - | - Closed in the default model.
MAR04910 | 3 Na+ [extracellular] + Pi [extracellular] => 3 Na+ [cytosol] + Pi [cytosol] | several | - | SLC17A2 or SLC17A3 or SLC17A1 or SLC34A1 or SLC17A4 or SLC34A2 | 12750889, 12759754, 12806205, 12811560 Closed in the default model.
MAR04911 | 3 Na+ [extracellular] + 2 Pi [extracellular] => 3 Na+ [cytosol] + 2 Pi [cytosol] | several | - | SLC20A1 or SLC20A2 | -
MAR04912 | 2 Na+ [extracellular] + Pi [extracellular] => 2 Na+ [cytosol] + Pi [cytosol] | several | - | SLC20A1 or SLC20A2 or SLC34A3 | -
MAR04919 | CO2 [cytosol] => CO2 [extracellular] | several | - | - | 3888072, 911815 Closed in the default model.
MAR04938 | 3 Na+ [extracellular] + succinate [extracellular] => 3 Na+ [cytosol] + succinate [cytosol] | several | - | SLC13A3 | 12739168, 12915942 Closed in the default model.
MAR04939 | 2 Na+ [extracellular] + succinate [extracellular] => 2 Na+ [cytosol] + succinate [cytosol] | several | - | SLC13A2 | -
MAR04947 | UTP [cytosol] <=> UTP [extracellular] | several | - | - | 179827, 9305892
MAR04948 | acetaldehyde [cytosol] <=> acetaldehyde [extracellular] | several | - | - | -
MAR04949 | urea [cytosol] => urea [extracellular] | several | - | AQP9 or SLC14A2 or SLC14A1 | 10505683, 10747366, 11546670, 12571750, 12856182, 8514890, 9124577 Closed in the default model.
MAR08861 | H2O [cytosol] + urea [cytosol] <=> H2O [extracellular] + urea [extracellular] | several | - | SLC14A2 or SLC14A1 | -
MAR04969 | nicotinamide [cytosol] <=> nicotinamide [extracellular] | several | - | - | 17928533
MAR04980 | thymine [cytosol] <=> thymine [extracellular] | several | - | SLC29A2 | 12838422, 168203, 3728675, 8438778, 12006583, 14747464, 16595656, 17187757, 17279066, 6778226, 7479738, 7419607, 1260500
MAR04985 | guanine [cytosol] <=> guanine [extracellular] | several | - | SLC29A2 | 12838422, 168203, 3728675, 8438778, 12006583, 14747464, 16595656, 17187757, 17279066, 6778226, 7479738, 7419607, 1260500
MAR04990 | H2S [cytosol] <=> H2S [extracellular] | several | - | - | -
MAR04993 | pyridoxine [cytosol] <=> pyridoxine [extracellular] | several | - | - | 14977409
MAR04994 | spermidine [cytosol] <=> spermidine [extracellular] | several | - | SLC22A1 | 1526979
MAR04996 | glucosamine [extracellular] => glucosamine [cytosol] | several | - | SLC2A1 or SLC2A2 or SLC2A4 | 12750891
MAR05000 | ethanol [cytosol] <=> ethanol [extracellular] | several | - | - | -
MAR05002 | ribitol [cytosol] <=> ribitol [extracellular] | several | - | - | 15234337
MAR05005 | bilirubin [extracellular] + Na+ [extracellular] => bilirubin [cytosol] + Na+ [cytosol] | several | - | CP | 11023036, 1554704, 18021224, 4553030, 8725559 Closed in the default model.
MAR05009 | NO [cytosol] <=> NO [extracellular] | several | - | - | -
MAR05010 | pyridoxamine [cytosol] <=> pyridoxamine [extracellular] | several | - | - | 14977409
MAR05011 | methylglyoxal [cytosol] <=> methylglyoxal [extracellular] | several | - | - | -
MAR05020 | D-3-amino-isobutanoate [cytosol] => D-3-amino-isobutanoate [extracellular] | several | - | - | -
MAR05023 | NH4+ [cytosol] => NH4+ [extracellular] | several | - | RHAG | - Closed in the default model.
MAR05198 | albumin [cytosol] => albumin [extracellular] | several | - | - | 15843442, 2396980, 3578517, 9160046 Closed in the default model.
MAR05197 | albumin [extracellular] => albumin [lysosome] | several | - | - | 15843442, 2396980, 3578517, 9160046 Closed in the default model.
MAR05200 | antichymotrypsin [cytosol] => antichymotrypsin [extracellular] | several | - | - | - Closed in the default model.
MAR05199 | antichymotrypsin [extracellular] => antichymotrypsin [lysosome] | several | - | - | - Closed in the default model.
MAR05202 | antitrypsin [cytosol] <=> antitrypsin [extracellular] | several | - | - | 12023832, 15843442, 2396980, 3578517, 7544533, 9160046
MAR05201 | antitrypsin [extracellular] => antitrypsin [lysosome] | several | - | - | 12023832, 15843442, 2396980, 3578517, 7544533, 9160046 Closed in the default model.
MAR05206 | apoA1 [cytosol] => apoA1 [extracellular] | several | - | - | 15976321, 16680030 Closed in the default model.
MAR05204 | apoA1 [extracellular] => apoA1 [lysosome] | several | - | - | 12006608 Closed in the default model.
MAR05213 | fibrinogen [cytosol] => fibrinogen [extracellular] | several | - | - | 10766195, 11460506, 18676163, 2695254 Closed in the default model.
MAR05212 | fibrinogen [extracellular] => fibrinogen [lysosome] | several | - | - | 10766195, 11460506, 18676163, 2695254 Closed in the default model.
MAR05215 | haptoglobin [cytosol] => haptoglobin [extracellular] | several | - | - | - Closed in the default model.
MAR05214 | haptoglobin [extracellular] => haptoglobin [lysosome] | several | - | - | - Closed in the default model.
MAR05216 | plasminogen [cytosol] => plasminogen [extracellular] | several | - | - | - Closed in the default model.
MAR05217 | plasminogen [extracellular] => plasminogen [lysosome] | several | - | - | - Closed in the default model.
MAR05219 | prothrombin [cytosol] => prothrombin [extracellular] | several | - | - | - Closed in the default model.
MAR05218 | prothrombin [extracellular] => prothrombin [lysosome] | several | - | - | - Closed in the default model.
MAR05221 | MAM00186c [cytosol] => MAM00186s [extracellular] | several | - | - | - Closed in the default model.
MAR05220 | MAM00186s [extracellular] => MAM00186l [lysosome] | several | - | - | - Closed in the default model.
MAR05231 | LPL [cytosol] => LPL [extracellular] | several | - | - | - Closed in the default model.
MAR05232 | HDL remnant [extracellular] => HDL remnant [lysosome] | several | - | - | - Closed in the default model.
MAR05236 | HDL [endoplasmic reticulum] => HDL [extracellular] | several | - | - | - Closed in the default model.
MAR05237 | LDL remnant [extracellular] => LDL remnant [lysosome] | several | - | - | -
MAR05240 | LDL [endoplasmic reticulum] => LDL [extracellular] | several | - | - | - Closed in the default model.
MAR05246 | chylomicron remnant [extracellular] => chylomicron remnant [lysosome] | several | - | LDLR | -
MAR05295 | ATP [cytosol] + H2O [cytosol] + K+ [extracellular] + Na+ [cytosol] => ADP [cytosol] + H+ [cytosol] + K+ [cytosol] + Na+ [extracellular] + Pi [cytosol] | several | 3.6.3.9 | (ATP1B4 and FXYD2 and ATP1A1) or (ATP1A2 and ATP1B2 and FXYD2) or (ATP1A2 and ATP1B3 and FXYD2) or (ATP1B4 and ATP1A3 and FXYD2) or (ATP1A3 and FXYD2 and ATP1B1) or (ATP1A3 and ATP1B2 and FXYD2) or (ATP1B3 and ATP1A3 and FXYD2) or (ATP1B4 and ATP1A4 and FXYD2) or (ATP1A4 and FXYD2 and ATP1B1) or (ATP1B2 and ATP1A4 and FXYD2) or (ATP1B3 and ATP1A4 and FXYD2) or (FXYD2 and ATP1B1 and ATP1A1) or (ATP1B2 and FXYD2 and ATP1A1) or (ATP1B3 and FXYD2 and ATP1A1) or (ATP1A2 and ATP1B4 and FXYD2) or (ATP1A2 and FXYD2 and ATP1B1) | 2835623, 6258180
MAR05296 | methanol [cytosol] <=> methanol [extracellular] | several | - | - | -
MAR05303 | ATP [cytosol] <=> ATP [extracellular] | several | - | - | 10913128, 11147574, 11557556, 12269403, 14613890, 15210701, 15958381, 17124168, 179827, 18697206, 3031070, 3244197, 9305892
MAR05413 | H+ [extracellular] + Pi [extracellular] => H+ [cytosol] + Pi [cytosol] | several | - | SLC20A1 or SLC20A2 | -
MAR05429 | ATP [cytosol] + H2O [cytosol] + 2 K+ [extracellular] + 3 Na+ [cytosol] => ADP [cytosol] + H+ [cytosol] + 2 K+ [cytosol] + 3 Na+ [extracellular] + Pi [cytosol] | several | - | (ATP1B4 and FXYD2 and ATP1A1) or (ATP1A2 and ATP1B2 and FXYD2) or (ATP1A2 and ATP1B3 and FXYD2) or (ATP1B4 and ATP1A3 and FXYD2) or (ATP1A3 and FXYD2 and ATP1B1) or (ATP1A3 and ATP1B2 and FXYD2) or (ATP1B3 and ATP1A3 and FXYD2) or (ATP1B4 and ATP1A4 and FXYD2) or (ATP1A4 and FXYD2 and ATP1B1) or (ATP1B2 and ATP1A4 and FXYD2) or (ATP1B3 and ATP1A4 and FXYD2) or (FXYD2 and ATP1B1 and ATP1A1) or (ATP1B2 and FXYD2 and ATP1A1) or (ATP1B3 and FXYD2 and ATP1A1) or (ATP1A2 and ATP1B4 and FXYD2) or (ATP1A2 and FXYD2 and ATP1B1) | -
MAR05430 | H+ [cytosol] + Na+ [extracellular] => H+ [extracellular] + Na+ [cytosol] | several | - | SLC9A3 or SLC9A1 or SLC9A2 or SLC9A5 or SLC9A4 or SLC9A9 | - Closed in the default model.
MAR05433 | K+ [cytosol] => K+ [extracellular] | several | - | (ABCC8 and KCNJ8) or (ABCC9 and KCNJ8) or (ABCC8 and KCNJ11) or (ABCC9 and KCNJ11) | - Closed in the default model.
MAR05435 | 2 Na+ [extracellular] + taurolithocholate [extracellular] => 2 Na+ [cytosol] + taurolithocholate [cytosol] | several | - | SLC10A1 or SLC10A2 | 11076396, 11819755, 17404808, 6384004 Closed in the default model.
MAR05436 | glycolithocholate [extracellular] + 2 Na+ [extracellular] => glycolithocholate [cytosol] + 2 Na+ [cytosol] | several | - | SLC10A1 or SLC10A2 | 11076396, 11819755, 17404808, 6384004 Closed in the default model.
MAR05437 | 2 Na+ [extracellular] + tauroursodeoxycholate [extracellular] => 2 Na+ [cytosol] + tauroursodeoxycholate [cytosol] | several | - | SLC10A1 or SLC10A2 | 11076396, 11819755, 17404808, 6384004
MAR05438 | glycoursodeoxycholate [extracellular] + 2 Na+ [extracellular] => glycoursodeoxycholate [cytosol] + 2 Na+ [cytosol] | several | - | SLC10A1 or SLC10A2 | 11076396, 11819755, 17404808, 6384004
MAR05440 | bilirubin [extracellular] => bilirubin [cytosol] | several | - | - | 12883891, 12856180, 11023036, 1554704, 18021224, 4553030, 793184, 8725559, 8781017, 12739169 Closed in the default model.
MAR05993 | citrate [extracellular] + H+ [extracellular] => citrate [cytosol] + H+ [cytosol] | several | - | - | - Closed in the default model.
MAR05994 | citrate [extracellular] + Na+ [extracellular] => citrate [cytosol] + Na+ [cytosol] | several | - | SLC13A2 or SLC13A5 | - Closed in the default model.
MAR05995 | citrate [extracellular] + 2 Na+ [extracellular] => citrate [cytosol] + 2 Na+ [cytosol] | several | - | SLC13A2 | -
MAR05996 | citrate [extracellular] + 3 Na+ [extracellular] => citrate [cytosol] + 3 Na+ [cytosol] | several | - | SLC7A6 or SLC13A3 | 12739168, 12915942 Closed in the default model.
MAR05997 | citrate [extracellular] + 4 Na+ [extracellular] => citrate [cytosol] + 4 Na+ [cytosol] | several | - | SLC13A5 | 12915942 Closed in the default model.
MAR06057 | Na+ [extracellular] + Pi [extracellular] => Na+ [cytosol] + Pi [cytosol] | several | - | SLC17A1 | 12811560 Closed in the default model.
MAR06247 | prostaglandin F2alpha [extracellular] => prostaglandin F2alpha [cytosol] | several | - | SLC22A2 or SLC22A3 or SLCO2A1 or SLC22A1 | 12883891, 12856180, 11023036, 1554704, 18021224, 4553030, 793184, 8725559, 8781017, 12739169 Closed in the default model.
MAR06252 | 20-hydroxy-arachidonate [cytosol] => 20-hydroxy-arachidonate [extracellular] | several | - | - | 12883891, 12856180, 11023036, 1554704, 18021224, 4553030, 793184, 8725559, 8781017, 12739169 Closed in the default model.
MAR06266 | prostaglandin D2 [extracellular] => prostaglandin D2 [cytosol] | several | - | SLCO2A1 | 12883891, 12856180, 11023036, 1554704, 18021224, 4553030, 793184, 8725559, 8781017, 12739169
MAR06406 | ATP [cytosol] + H2O [cytosol] + lipoic acid [extracellular] + 2 Na+ [extracellular] => ADP [cytosol] + H+ [cytosol] + lipoic acid [cytosol] + 2 Na+ [cytosol] + Pi [cytosol] | several | - | SLC5A6 | 16415531
MAR06424 | alpha-tocotrienol [cytosol] <=> alpha-tocotrienol [extracellular] | several | - | - | -
MAR06439 | gamma-tocotrienol [extracellular] => gamma-tocotrienol [cytosol] | several | - | - | -
MAR06440 | gamma-tocotrienol [cytosol] => gamma-tocotrienol [endoplasmic reticulum] | several | - | - | - Closed in the default model.
MAR06462 | gamma-tocopherol [cytosol] <=> gamma-tocopherol [extracellular] | several | - | - | -
MAR06474 | alpha-tocopherol [cytosol] <=> alpha-tocopherol [extracellular] | several | - | NPC1L1 and SCARB1 | -
MAR06512 | FAD [cytosol] <=> FAD [extracellular] | several | - | MTREX or PHPT1 or MTMR1 or PLPP1 or TRNT1 or MTMR2 or SGPP1 or MTMR6 or PLPP2 or PLPP3 or SGPP2 | 14977409, 17466261
MAR06516 | hydrogen-cyanide [cytosol] <=> hydrogen-cyanide [extracellular] | several | - | - | -
MAR06628 | retinol [extracellular] => retinol [cytosol] | several | - | (RBP1 and STRA6 and RBP4) or (RBP2 and STRA6 and RBP4) | -
MAR06629 | retinol [cytosol] <=> retinol [endoplasmic reticulum] | several | - | - | -
MAR07109 | benzo[a]pyrene [extracellular] => benzo[a]pyrene [cytosol] | several | - | - | -
MAR07111 | naphthalene [extracellular] => naphthalene [cytosol] | several | - | - | -
MAR07113 | aflatoxin B1 [extracellular] => aflatoxin B1 [cytosol] | several | - | - | -
MAR07115 | trichloroethene [extracellular] => trichloroethene [cytosol] | several | - | - | -
MAR07117 | bromobenzene [extracellular] => bromobenzene [cytosol] | several | - | - | -
MAR07119 | 7,12-dimethylbenz[a]anthracene [extracellular] => 7,12-dimethylbenz[a]anthracene [cytosol] | several | - | - | -
MAR07121 | 4-(n-nitrosomethylamino)-1-(3-pyridyl)-1-butanone [extracellular] => 4-(n-nitrosomethylamino)-1-(3-pyridyl)-1-butanone [cytosol] | several | - | - | -
MAR07123 | 1-nitronaphthalene [extracellular] => 1-nitronaphthalene [cytosol] | several | - | - | -
MAR07125 | 1,1-dichloroethylene [extracellular] => 1,1-dichloroethylene [cytosol] | several | - | - | -
MAR07127 | 1,2-dibromoethane [extracellular] => 1,2-dibromoethane [cytosol] | several | - | - | -
MAR07223 | heparan sulfate proteoglycan [Golgi apparatus] => heparan sulfate proteoglycan [extracellular] | several | - | - | -
MAR07224 | heparan sulfate proteoglycan [extracellular] => heparan sulfate proteoglycan [lysosome] | several | - | - | -
MAR07253 | xylitol [cytosol] <=> xylitol [extracellular] | several | - | - | -
MAR07372 | keratan sulfate I [Golgi apparatus] => keratan sulfate I [extracellular] | several | - | - | -
MAR07374 | keratan sulfate I [extracellular] => keratan sulfate I [lysosome] | several | - | - | -
MAR07453 | keratan sulfate II (core 2-linked) [Golgi apparatus] => keratan sulfate II (core 2-linked) [extracellular] | several | - | - | -
MAR07454 | keratan sulfate II (core 2-linked) [extracellular] => keratan sulfate II (core 2-linked) [lysosome] | several | - | - | -
MAR07482 | keratan sulfate II (core 4-linked) [Golgi apparatus] => keratan sulfate II (core 4-linked) [extracellular] | several | - | - | -
MAR07483 | keratan sulfate II (core 4-linked) [extracellular] => keratan sulfate II (core 4-linked) [lysosome] | several | - | - | -
MAR07499 | chondroitin sulfate A (GalNAc4S-GlcA) proteoglycan [Golgi apparatus] => chondroitin sulfate A (GalNAc4S-GlcA) proteoglycan [extracellular] | several | - | SLC29A2 | -
MAR07500 | chondroitin sulfate A (GalNAc4S-GlcA) proteoglycan [extracellular] => chondroitin sulfate A (GalNAc4S-GlcA) proteoglycan [lysosome] | several | - | - | -
MAR07511 | chondroitin sulfate B - dermatan sulfate (IdoA2S-GalNAc4S) proteoglycan [Golgi apparatus] => chondroitin sulfate B - dermatan sulfate (IdoA2S-GalNAc4S) proteoglycan [extracellular] | several | - | - | - Closed in the default model.
MAR07512 | chondroitin sulfate B - dermatan sulfate (IdoA2S-GalNAc4S) proteoglycan [extracellular] => chondroitin sulfate B - dermatan sulfate (IdoA2S-GalNAc4S) proteoglycan [lysosome] | several | - | - | -
MAR07523 | chondroitin sulfate C (GalNAc6S-GlcA) proteoglycan [Golgi apparatus] => chondroitin sulfate C (GalNAc6S-GlcA) proteoglycan [extracellular] | several | - | - | - Closed in the default model.
MAR07524 | chondroitin sulfate C (GalNAc6S-GlcA) proteoglycan [extracellular] => chondroitin sulfate C (GalNAc6S-GlcA) proteoglycan [lysosome] | several | - | - | -
MAR07539 | chondroitin sulfate D (GlcNAc6S-GlcA2S) proteoglycan [Golgi apparatus] => chondroitin sulfate D (GlcNAc6S-GlcA2S) proteoglycan [extracellular] | several | - | - | - Closed in the default model.
MAR07540 | chondroitin sulfate D (GlcNAc6S-GlcA2S) proteoglycan [extracellular] => chondroitin sulfate D (GlcNAc6S-GlcA2S) proteoglycan [lysosome] | several | - | - | -
MAR07555 | chondroitin sulfate E (GalNAc4,6diS-GlcA) proteoglycan [Golgi apparatus] => chondroitin sulfate E (GalNAc4,6diS-GlcA) proteoglycan [extracellular] | several | - | - | -
MAR07556 | chondroitin sulfate E (GalNAc4,6diS-GlcA) proteoglycan [extracellular] => chondroitin sulfate E (GalNAc4,6diS-GlcA) proteoglycan [lysosome] | several | - | - | -
MAR07579 | PA6 [Golgi apparatus] => PA6 [extracellular] | several | - | - | - Closed in the default model.
MAR07581 | PA6 [extracellular] => PA6 [lysosome] | several | - | - | -
MAR07583 | n2m2nmasn [Golgi apparatus] <=> n2m2nmasn [extracellular] | several | - | - | -
MAR07584 | n2m2nmasn [extracellular] => n2m2nmasn [lysosome] | several | - | - | -
MAR07608 | 2-acetyl-1-alkyl-sn-glycero-3-phosphocholine [cytosol] <=> 2-acetyl-1-alkyl-sn-glycero-3-phosphocholine [extracellular] | several | - | - | -
MAR07609 | 1-organyl-2-lyso-sn-glycero-3-phosphocholine [cytosol] => 1-organyl-2-lyso-sn-glycero-3-phosphocholine [extracellular] | several | - | - | - Closed in the default model.
MAR07634 | 3 5-hydroxy-L-tryptophan [cytosol] + 2 ATP [cytosol] + 2 H2O [cytosol] => 3 5-hydroxy-L-tryptophan [extracellular] + 2 ADP [cytosol] + 2 H+ [cytosol] + 2 Pi [cytosol] | several | - | SLC18A1 or SLC18A2 | -
MAR07635 | 3 adrenaline [cytosol] + 2 ATP [cytosol] + 2 H2O [cytosol] => 2 ADP [cytosol] + 3 adrenaline [extracellular] + 2 H+ [cytosol] + 2 Pi [cytosol] | several | - | SLC18A1 or SLC18A2 | - Closed in the default model.
MAR09192 | adrenaline [cytosol] <=> adrenaline [extracellular] | several | - | SLC22A2 or SLC29A4 or SLC22A1 | -
MAR07679 | 1-methylnicotinamide [cytosol] + ATP [cytosol] + H2O [cytosol] => 1-methylnicotinamide [extracellular] + ADP [cytosol] + H+ [cytosol] + Pi [cytosol] | several | - | - | - Closed in the default model.
MAR09618 | 1-methylnicotinamide [cytosol] <=> 1-methylnicotinamide [extracellular] | several | - | SLC22A2 or SLC22A1 | -
MAR07680 | cys-gly [extracellular] + 2 H+ [extracellular] => cys-gly [cytosol] + 2 H+ [cytosol] | several | - | SLC15A1 or SLC15A2 | - Closed in the default model.
MAR07690 | PNP [cytosol] => PNP [extracellular] | several | - | - | - Closed in the default model.
MAR07691 | ATP [cytosol] + cAMP [cytosol] + H2O [cytosol] => ADP [cytosol] + cAMP [extracellular] + H+ [cytosol] + Pi [cytosol] | several | - | ABCC5 or ABCC11 or ABCC4 | -
MAR07692 | ATP [cytosol] + cGMP [cytosol] + H2O [cytosol] => ADP [cytosol] + cGMP [extracellular] + H+ [cytosol] + Pi [cytosol] | several | - | ABCC5 or ABCC11 or ABCC4 | -
MAR07735 | heme [cytosol] <=> heme [extracellular] | several | - | SLC46A1 | 17129779
MAR07774 | NAD+ [cytosol] => NAD+ [extracellular] | several | - | - | -
MAR07781 | ADP [cytosol] => ADP [extracellular] | several | - | - | -
MAR07787 | CTP [cytosol] => CTP [extracellular] | several | - | - | -
MAR07798 | CO [cytosol] <=> CO [extracellular] | several | - | - | -
MAR07896 | ethanolamine [cytosol] <=> ethanolamine [extracellular] | several | - | - | -
MAR07898 | ITP [cytosol] <=> ITP [extracellular] | several | - | - | -
MAR07900 | dITP [cytosol] <=> dITP [extracellular] | several | - | - | -
MAR07903 | malonate [cytosol] => malonate [extracellular] | several | - | - | - Closed in the default model.
MAR07904 | Na+ [extracellular] + selenate [extracellular] => Na+ [cytosol] + selenate [cytosol] | several | - | SLC13A1 | -
MAR07905 | ADP-ribose [cytosol] <=> ADP-ribose [extracellular] | several | - | CD38 | -
MAR07906 | dihydroneopterin [cytosol] => dihydroneopterin [extracellular] | several | - | - | - Closed in the default model.
MAR07961 | 6beta-hydroxytestosterone [cytosol] => 6beta-hydroxytestosterone [extracellular] | several | - | - | - Closed in the default model.
MAR07964 | ATP [cytosol] + estrone-glucuronide [cytosol] + H2O [cytosol] => ADP [cytosol] + estrone-glucuronide [extracellular] + H+ [cytosol] + Pi [cytosol] | several | - | ABCC3 | -
MAR07967 | androsterone-glucuronide [cytosol] + ATP [cytosol] + H2O [cytosol] => ADP [cytosol] + androsterone-glucuronide [extracellular] + H+ [cytosol] + Pi [cytosol] | several | - | ABCC1 | -
MAR07975 | 5alpha-dihydrotestosterone-sulfate [cytosol] => 5alpha-dihydrotestosterone-sulfate [extracellular] | several | - | - | - Closed in the default model.
MAR07979 | testosterone sulfate [cytosol] <=> testosterone sulfate [extracellular] | several | - | - | -
MAR07982 | ATP [cytosol] + etiocholan-3alpha-ol-17-one 3-glucuronide [cytosol] + H2O [cytosol] => ADP [cytosol] + etiocholan-3alpha-ol-17-one 3-glucuronide [extracellular] + H+ [cytosol] + Pi [cytosol] | several | - | ABCC1 | -
MAR07986 | 16-glucuronide-estriol [cytosol] + ATP [cytosol] + H2O [cytosol] => 16-glucuronide-estriol [extracellular] + ADP [cytosol] + H+ [cytosol] + Pi [cytosol] | several | - | ABCC1 | -
MAR07990 | 5alpha-dihydrotestosterone-glucuronide [cytosol] + ATP [cytosol] + H2O [cytosol] => 5alpha-dihydrotestosterone-glucuronide [extracellular] + ADP [cytosol] + H+ [cytosol] + Pi [cytosol] | several | - | ABCC1 | -
MAR07994 | vitamin D2 [cytosol] <=> vitamin D2 [extracellular] | several | - | - | -
MAR07997 | 25-hydroxyvitamin D2 [cytosol] <=> 25-hydroxyvitamin D2 [extracellular] | several | - | - | -
MAR08010 | calcidiol [cytosol] <=> calcidiol [extracellular] | several | - | - | -
MAR08023 | [protein]-L-lysine [cytosol] <=> [protein]-L-lysine [extracellular] | several | - | - | -
Peptide (Lysine) Nuclear Transport via Diffusion | [protein]-L-lysine [extracellular] <=> [protein]-L-lysine [nucleus] | several | 3.1.4.17 | - | -
MAR08031 | debrisoquin [cytosol] <=> debrisoquin [extracellular] | several | - | SLC22A2 | -
MAR08033 | 4-hydroxy-debrisoquine [cytosol] <=> 4-hydroxy-debrisoquine [extracellular] | several | - | - | -
MAR08035 | 4-nitrocatechol [cytosol] => 4-nitrocatechol [extracellular] | several | - | - | - Closed in the default model.
MAR08039 | coumarin [cytosol] => coumarin [extracellular] | several | - | - | - Closed in the default model.
MAR08041 | umbelliferone [cytosol] => umbelliferone [extracellular] | several | - | - | - Closed in the default model.
MAR08042 | antipyrine [cytosol] <=> antipyrine [extracellular] | several | - | - | -
MAR08044 | edaravone [cytosol] <=> edaravone [extracellular] | several | - | - | -
MAR08045 | omeprazole [cytosol] <=> omeprazole [extracellular] | several | - | - | -
MAR08047 | 5-hydroxy-omeprazole [cytosol] <=> 5-hydroxy-omeprazole [extracellular] | several | - | - | -
MAR08048 | paclitaxel [cytosol] => paclitaxel [extracellular] | several | - | - | - Closed in the default model.
MAR08050 | 6-hydroxypaclitaxel [cytosol] => 6-hydroxypaclitaxel [extracellular] | several | - | - | - Closed in the default model.
MAR08051 | tolbutamide [cytosol] => tolbutamide [extracellular] | several | - | - | - Closed in the default model.
MAR08053 | 4-hydroxy-tolbutamide [cytosol] => 4-hydroxy-tolbutamide [extracellular] | several | - | - | - Closed in the default model.
MAR08054 | nifedipine [cytosol] => nifedipine [extracellular] | several | - | - | - Closed in the default model.
MAR08056 | hydroxy-nifedipine [cytosol] => hydroxy-nifedipine [extracellular] | several | - | - | - Closed in the default model.
MAR08057 | ebastine [cytosol] <=> ebastine [extracellular] | several | - | - | -
MAR08061 | hydroxylated-ebastine [cytosol] <=> hydroxylated-ebastine [extracellular] | several | - | - | -
MAR08073 | deoxyribose [cytosol] => deoxyribose [extracellular] | several | - | - | - Closed in the default model.
MAR08079 | 2-methylcitrate [cytosol] <=> 2-methylcitrate [extracellular] | several | - | - | -
MAR08080 | 3,4-dihydroxyphenylethyleneglycol [cytosol] <=> 3,4-dihydroxyphenylethyleneglycol [extracellular] | several | - | - | -
MAR08095 | norepinephrine sulfate [cytosol] => norepinephrine sulfate [extracellular] | several | - | - | -
MAR08101 | 4-nitrophenyl-sulfate [cytosol] => 4-nitrophenyl-sulfate [extracellular] | several | - | - | - Closed in the default model.
MAR08103 | 4-pyridoxate [cytosol] + ATP [cytosol] + H2O [cytosol] => 4-pyridoxate [extracellular] + ADP [cytosol] + H+ [cytosol] + Pi [cytosol] | several | - | - | -
MAR08104 | 5-alpha-dihydrotestosterone [cytosol] <=> 5-alpha-dihydrotestosterone [extracellular] | several | - | - | -
MAR08154 | gal-glcnac-gal-globoside [cytosol] => gal-glcnac-gal-globoside [extracellular] | several | - | - | - Closed in the default model.
MAR08158 | sialyl(1,3)-sialyl(2,6)-galactosylgloboside [cytosol] => sialyl(1,3)-sialyl(2,6)-galactosylgloboside [extracellular] | several | - | - | - Closed in the default model.
MAR08161 | sialyl(2,3)-sialyl(2,6)-galactosylgloboside [cytosol] => sialyl(2,3)-sialyl(2,6)-galactosylgloboside [extracellular] | several | - | - | - Closed in the default model.
MAR08164 | disialylgalactosylgloboside [cytosol] <=> disialylgalactosylgloboside [extracellular] | several | - | - | -
MAR08214 | digalactosylceramidesulfate [cytosol] <=> digalactosylceramidesulfate [extracellular] | several | - | - | -
MAR08223 | fucosyl-galactosylgloboside [cytosol] => fucosyl-galactosylgloboside [extracellular] | several | - | - | - Closed in the default model.
MAR08225 | acetyl-CoA [cytosol] => acetyl-CoA [Golgi apparatus] | several | - | SLC33A1 | - Closed in the default model.
MAR08229 | 9-O-acetylated-GD3 [cytosol] <=> 9-O-acetylated-GD3 [extracellular] | several | - | - | -
MAR08231 | 9-O-acetylated-GT3 [cytosol] => 9-O-acetylated-GT3 [extracellular] | several | - | - | - Closed in the default model.
MAR08240 | sphinganine-1-phosphate [cytosol] <=> sphinganine-1-phosphate [extracellular] | several | - | - | -
MAR08247 | sphingosylphosphorylcholine [cytosol] <=> sphingosylphosphorylcholine [extracellular] | several | - | - | -
MAR08253 | galgalgalthcrm heparan sulfate [cytosol] => galgalgalthcrm heparan sulfate [extracellular] | several | - | - | - Closed in the default model.
MAR08266 | fucacgalfucgalacglcgalgluside heparan sulfate [cytosol] => fucacgalfucgalacglcgalgluside heparan sulfate [extracellular] | several | - | - | - Closed in the default model.
MAR08270 | fucgalfucgalacglcgalgluside heparan sulfate [cytosol] => fucgalfucgalacglcgalgluside heparan sulfate [extracellular] | several | - | - | - Closed in the default model.
MAR08273 | glycolipid [cytosol] => glycolipid [extracellular] | several | - | - | - Closed in the default model.
MAR08283 | galfuc12gal14acglcgalgluside heparan sulfate [cytosol] => galfuc12gal14acglcgalgluside heparan sulfate [extracellular] | several | - | - | - Closed in the default model.
MAR08290 | type III A glycolipid [cytosol] => type III A glycolipid [extracellular] | several | - | - | - Closed in the default model.
MAR08297 | type IIIAb [cytosol] => type IIIAb [extracellular] | several | - | - | - Closed in the default model.
MAR08300 | galfucgalacglcgal14acglcgalgluside heparan sulfate [cytosol] => galfucgalacglcgal14acglcgalgluside heparan sulfate [extracellular] | several | - | - | - Closed in the default model.
MAR08304 | galgalfucfucgalacglcgalacglcgal14acglcgalgluside heparan sulfate [cytosol] => galgalfucfucgalacglcgalacglcgal14acglcgalgluside heparan sulfate [extracellular] | several | - | - | - Closed in the default model.
MAR08311 | fucfucfucgalacglc13galacglcgal14acglcgalgluside heparan sulfate [cytosol] => fucfucfucgalacglc13galacglcgal14acglcgalgluside heparan sulfate [extracellular] | several | - | - | - Closed in the default model.
MAR08313 | fucfuc132galacglcgal14acglcgalgluside heparan sulfate [cytosol] => fucfuc132galacglcgal14acglcgalgluside heparan sulfate [extracellular] | several | - | - | - Closed in the default model.
MAR08315 | fucfucfucgalacglcgal14acglcgalgluside heparan sulfate [cytosol] => fucfucfucgalacglcgal14acglcgalgluside heparan sulfate [extracellular] | several | - | - | - Closed in the default model.
MAR08321 | IV3Neu5Ac,III4Fuc-Lc4Cer [cytosol] <=> IV3Neu5Ac,III4Fuc-Lc4Cer [extracellular] | several | - | - | -
MAR08324 | lacto-N-fucopentaosyl-III-ceramide [cytosol] => lacto-N-fucopentaosyl-III-ceramide [extracellular] | several | - | - | - Closed in the default model.
MAR08329 | 3,8-LD1 [cytosol] <=> 3,8-LD1 [extracellular] | several | - | - | -
MAR08336 | III3Fuc-nLc6Cer [cytosol] => III3Fuc-nLc6Cer [extracellular] | several | - | - | - Closed in the default model.
MAR08339 | VI3NeuAc-nLc6Cer [cytosol] <=> VI3NeuAc-nLc6Cer [extracellular] | several | - | - | -
MAR08340 | L-arabinose [cytosol] <=> L-arabinose [extracellular] | several | - | - | -
MAR08343 | L-arabitol [cytosol] => L-arabitol [extracellular] | several | - | - | -
MAR08374 | chitin-component [cytosol] <=> chitin-component [extracellular] | several | - | - | -
MAR08408 | H2O2 [cytosol] => H2O2 [extracellular] | several | - | - | - Closed in the default model.
MAR08420 | 2,6-dimethylheptanoyl-carnitine [cytosol] <=> 2,6-dimethylheptanoyl-carnitine [extracellular] | several | - | - | -
MAR08520 | 1-alkyl-2-lysoglycerol-3-phosphocholine [cytosol] <=> 1-alkyl-2-lysoglycerol-3-phosphocholine [extracellular] | several | - | - | -
MAR08536 | tyramine-O-sulfate [cytosol] => tyramine-O-sulfate [extracellular] | several | - | - | - Closed in the default model.
MAR08567 | maltodecaose [cytosol] <=> maltodecaose [extracellular] | several | - | - | -
MAR08586 | maltose [cytosol] <=> maltose [extracellular] | several | - | SLC2A3 | -
MAR08593 | androsterone [cytosol] <=> androsterone [extracellular] | several | - | - | -
MAR08595 | limonene [cytosol] <=> limonene [extracellular] | several | - | - | -
MAR08597 | (-)-trans-carveol [cytosol] <=> (-)-trans-carveol [extracellular] | several | - | - | -
MAR08599 | perillyl alcohol [cytosol] => perillyl alcohol [extracellular] | several | - | - | - Closed in the default model.
MAR08600 | (+)-alpha-pinene [cytosol] => (+)-alpha-pinene [extracellular] | several | - | - | - Closed in the default model.
MAR08602 | alpha-pinene-oxide [cytosol] => alpha-pinene-oxide [extracellular] | several | - | - | - Closed in the default model.
MAR08612 | aquacob(III)alamin [extracellular] => aquacob(III)alamin [cytosol] | several | - | - | -
MAR08636 | cytosine [cytosol] <=> cytosine [extracellular] | several | - | SLC29A2 | -
MAR08678 | cortisol [cytosol] <=> cortisol [extracellular] | several | - | - | -
MAR08679 | corticosterone [cytosol] <=> corticosterone [extracellular] | several | - | - | -
MAR08686 | 3-mercaptolactate-cysteine-disulfide [cytosol] => 3-mercaptolactate-cysteine-disulfide [extracellular] | several | - | - | -
MAR08696 | beta-carotene [cytosol] <=> beta-carotene [extracellular] | several | - | - | -
MAR08723 | dopamine-3-O-sulfate [cytosol] => dopamine-3-O-sulfate [extracellular] | several | - | - | -
MAR08732 | 3 Na+ [extracellular] + selenate [extracellular] => 3 Na+ [cytosol] + selenate [cytosol] | several | - | SLC13A1 | - Closed in the default model.

Subsystem: Transport reactions